simulation_71 (FioSysBio/findtargetsweb): Synthesis and degradation of ketone bodies
Organism: Pseudomonas aeruginosa PAO1
6 reactions and 3 genes.
The model file names no subsystems; reactions are grouped by the subsystem or pathway that their identifiers have in BiGG, VMH, KEGG or MetaCyc, so a group may be only a fragment of its pathway.

- NAD + (R)-3-Hydroxybutanoate => NADH + H+ + Acetoacetate in the cytoplasm. 3-hydroxybutyrate dehydrogenase (EC 1.1.1.30), encoded by bdhA.
- NADH + H+ + Acetoacetate => NAD + (R)-3-Hydroxybutanoate in the cytoplasm. 3-hydroxybutyrate dehydrogenase (EC 1.1.1.30), encoded by bdhA.
- Succinyl-CoA + Acetoacetate => Succinate + Acetoacetyl-CoA in the cytoplasm. 3-oxoacid CoA-transferase (Succinyl-CoA: acetoacetate) (EC 2.8.3.5), encoded by dhcA.
- Succinate + Acetoacetyl-CoA => Succinyl-CoA + Acetoacetate in the cytoplasm. 3-oxoacid CoA-transferase (Succinyl-CoA: acetoacetate) (EC 2.8.3.5), encoded by dhcA.
- Acetyl-CoA + Acetoacetate => HMG-CoA in the cytoplasm. hydroxymethylglutaryl-CoA lyase (EC 4.1.3.4), encoded by liuE.
- HMG-CoA => Acetyl-CoA + Acetoacetate in the cytoplasm. hydroxymethylglutaryl-CoA lyase (EC 4.1.3.4), encoded by liuE.

Genes: bdhA, dhcA, liuE